Metabolic pathways - Nannochloropsis gaditana (part 2 of 2)
KEGG pathway ngd01100
Organism: Nannochloropsis gaditana (Eukaryotes > Protists > Stramenopiles > Eustigmatophytes)
The steps and any description are KEGG's general ones. This genome's genes are matched to them by orthology.

Further reactions
  Propanoyl-CoA <=> Propenoyl-CoA. Propanoyl-CoA + Oxygen <=> Propenoyl-CoA + Hydrogen peroxide (R12356, EC 1.3.3.6). Catalysed by acyl-CoA oxidase: ACOX.
  O-Phospho-L-homoserine <=> L-Threonine. O-Phospho-L-homoserine + H2O <=> L-Threonine + Orthophosphate (R01466, EC 4.2.3.1). Catalysed by threonine synthase: NGA_0281820.
  Dephospho-CoA <=> CoA. ATP + Dephospho-CoA <=> ADP + CoA (R00130, EC 2.7.1.24). Catalysed by dephospho-CoA kinase: COAE (NGA_0724200).
  (GlcNAc)2 (Man)9 (Asn)1 <=> (GlcNAc)2 (Man)8 (Asn)1. H2O + G00011 <=> D-Mannose + G10694 (R06722, EC 3.2.1.209). Catalysed by endoplasmic reticulum Man9GlcNAc2 1,2-alpha-mannosidase: MAN1 (NGA_2009400), NGA_2024900.
  (GalNAc)2 (GlcA)1 (LIdoA)1 (S)3 <=> (GalNAc)2 (GlcA)1 (LIdoA)1 (S)2. G13041 + H2O <=> G13042 + Sulfate (R07821, EC 3.1.6.13). Catalysed by iduronate 2-sulfatase: IDS.
  (GalNAc)2 (GlcA)1 (S)2 <=> (GalNAc)2 (GlcA)1 (S)1. G12336 + H2O <=> G13043 + Sulfate (R07823, EC 3.1.6.12). Catalysed by arylsulfatase B: ARSB (NGA_0431201), ARSB (NGA_0431202).
  UDP-glucose <=> Amylose. UDP-glucose + Amylose <=> UDP + Amylose (R00292, EC 2.4.1.11, 2.4.1.242). Catalysed by glycogenin: NGA_2099100.
  UDP <=> UTP. ATP + UDP <=> ADP + UTP (R00156, EC 2.7.4.6). Catalysed by nucleoside-diphosphate kinase: NDK.
  CTP <=> CDP. ATP + CDP <=> ADP + CTP (R00570, EC 2.7.4.6). Catalysed by nucleoside-diphosphate kinase: NDK.
  1D-myo-Inositol 3-phosphate <=> myo-Inositol. 1D-myo-Inositol 3-phosphate + H2O <=> myo-Inositol + Orthophosphate (R01187, EC 3.1.3.25). Catalysed by inositol-phosphate phosphatase / L-galactose 1-phosphate phosphatase: IMPA.
  Sulfate <=> Adenylyl sulfate. ATP + Sulfate <=> Diphosphate + Adenylyl sulfate (R00529, EC 2.7.7.4). Catalysed by sulfate adenylyltransferase: MET3 (NGA_0133300).
  D-Galactose <=> alpha-D-Galactose (R10619, EC 5.1.3.3). Catalysed by aldose 1-epimerase: GALM (NGA_0216900).
  1-Acyl-sn-glycerol 3-phosphate <=> Phosphatidate. Phosphatidate + CoA <=> 1-Acyl-sn-glycerol 3-phosphate + Acyl-CoA (R02241, EC 2.3.1.51). Catalysed by lysocardiolipin and lysophospholipid acyltransferase: LPAAT (NGA_2112220).
  Guanine <=> Xanthine. Guanine + H2O <=> Xanthine + Ammonia (R01676, EC 3.5.4.3). Catalysed by guanine deaminase: GUAD (NGA_0097410), GUAD (NGA_0097420).
  3-Phosphonooxypyruvate <=> O-Phospho-L-serine. O-Phospho-L-serine + 2-Oxoglutarate <=> 3-Phosphonooxypyruvate + L-Glutamate (R04173, EC 2.6.1.52). Catalysed by phosphoserine aminotransferase: SERC.
  1D-myo-Inositol 1,3,4,5,6-pentakisphosphate <=> Phytic acid. Phytic acid + ADP <=> 1D-myo-Inositol 1,3,4,5,6-pentakisphosphate + ATP (R05202, EC 2.7.1.158). Catalysed by inositol-pentakisphosphate 2-kinase: NGA_2113800.
  1-Acylglycerol <=> Glycerol. 1-Acylglycerol + H2O <=> Glycerol + Fatty acid (R01351, EC 3.1.1.23). Catalysed by acylglycerol lipase: NGA_0126900, NGA_0468900.
  alpha-D-Glucose 6-phosphate <=> D-Glucose 1-phosphate. D-Glucose 1-phosphate <=> alpha-D-Glucose 6-phosphate (R00959, EC 5.4.2.2). Catalysed by phosphoglucomutase: PGM (NGA_0494201).
  Choline <=> Choline phosphate. ATP + Choline <=> ADP + Choline phosphate (R01021, EC 2.7.1.32). Catalysed by choline/ethanolamine kinase: CHK (NGA_0481100).
  Ethanolamine <=> Ethanolamine phosphate. ATP + Ethanolamine <=> ADP + Ethanolamine phosphate (R01468, EC 2.7.1.82). Catalysed by ethanolamine kinase: NGA_0199600; choline/ethanolamine kinase: CHK.
  UDP-glucuronate <=> UDP-D-xylose. UDP-glucuronate <=> UDP-D-xylose + CO2 (R01384, EC 4.1.1.35). Catalysed by UDP-glucuronate decarboxylase: UXS1 (NGA_0160200).
  UDP-glucose <=> UDP-4-dehydro-6-deoxy-D-glucose. UDP-glucose <=> UDP-4-dehydro-6-deoxy-D-glucose + H2O (R00293, EC 4.2.1.76). Catalysed by UDP-glucose 4,6-dehydratase: RFBB (NGA_0208901).
  myo-Inositol <=> D-Glucuronate. myo-Inositol + Oxygen <=> D-Glucuronate + H2O (R01184, EC 1.13.99.1). Catalysed by inositol oxygenase: MIOX (NGA_0402500).
  O-Acetyl-L-serine + Hydrogen sulfide <=> L-Cysteine. O-Acetyl-L-serine + Hydrogen sulfide <=> L-Cysteine + Acetate (R00897, EC 2.5.1.47). Catalysed by O-acetylhomoserine/O-acetylserine sulfhydrylase: METY (NGA_0455600).
  gamma-L-Glutamyl-L-cysteine <=> Glutathione. ATP + gamma-L-Glutamyl-L-cysteine + Glycine <=> ADP + Orthophosphate + Glutathione (R00497, EC 6.3.2.3). Catalysed by glutathione synthase: NGA_2043800.
  Sphingosine 1-phosphate <=> Ethanolamine phosphate. Sphingosine 1-phosphate <=> Ethanolamine phosphate + Hexadecenal (R06516, EC 4.1.2.27). Catalysed by sphinganine-1-phosphate aldolase: NGA_0126200.
  Nitrite <=> Ammonia. Ammonia + 2 H2O + 6 Oxidized ferredoxin <=> Nitrite + 6 Reduced ferredoxin + 6 H+ (R00790, EC 1.7.7.1). Catalysed by ferredoxin-nitrite reductase: NIRA (NGA_0226700).
  D-Glucose 1-phosphate <=> D-Glucose 6-phosphate (R08639, EC 5.4.2.2). Catalysed by phosphoglucomutase: PGM.
  UDP-glucuronate <=> UDP-D-galacturonate (R01385, EC 5.1.3.6). Catalysed by UDP-glucuronate 4-epimerase: NGA_0587500, NGA_2011000, NGA_2101600.
  Ubiquinone + NADH + H+ => Ubiquinol + NAD+. Ubiquinone + NADH + H+ + 4 H+ <=> Ubiquinol + NAD+ + 4 H+ (R11945, EC 7.1.1.2). Catalysed by NADH dehydrogenase (ubiquinone) Fe-S protein 8: NDUFS8 (NGA_0720200).
  D-Ribose 5-phosphate <=> 5-Phospho-alpha-D-ribose 1-diphosphate. ATP + D-Ribose 5-phosphate <=> AMP + 5-Phospho-alpha-D-ribose 1-diphosphate (R01049, EC 2.7.6.1). Catalysed by ribose-phosphate pyrophosphokinase: NGA_0239100.
  D-Ribose 5-phosphate + D-Glyceraldehyde 3-phosphate + L-Glutamine <=> Pyridoxal phosphate. D-Ribose 5-phosphate + D-Glyceraldehyde 3-phosphate + L-Glutamine <=> Pyridoxal phosphate + L-Glutamate + 3 H2O + Orthophosphate (R10089, EC 4.3.3.6). Catalysed by pyridoxal 5'-phosphate synthase pdxT subunit: PDXT (NGA_0217100).
  Malonyl-[acyl-carrier protein] + Hexadecanoyl-[acp] <=> 3-Oxostearoyl-[acp]. Hexadecanoyl-[acp] + Malonyl-[acyl-carrier protein] <=> 3-Oxostearoyl-[acp] + Acyl-carrier protein + CO2 (R07762, EC 2.3.1.199). Catalysed by elongation of very long chain fatty acids protein 6: NGA_0640610, NGA_0640620, NGA_0726800.
  (3R)-3-Hydroxyoctadecanoyl-[acyl-carrier protein] <=> (2E)-Octadecenoyl-[acp]. (3R)-3-Hydroxyoctadecanoyl-[acyl-carrier protein] <=> (2E)-Octadecenoyl-[acp] + H2O (R07764, EC 2.3.1.-, 4.2.1.-). Catalysed by 3-hydroxyacyl-[acyl-carrier-protein] dehydratase: HADH.
  CoA <=> Acyl-carrier protein. CoA + Apo-[acyl-carrier protein] <=> Adenosine 3',5'-bisphosphate + Acyl-carrier protein (R01625, EC 2.7.8.-). Catalysed by 4'-phosphopantetheinyl transferase: LYS5 (NGA_0085500).
  Malonyl-CoA <=> Very-long-chain 3-oxoacyl-CoA. Very-long-chain acyl-CoA + Malonyl-CoA <=> Very-long-chain 3-oxoacyl-CoA + CO2 + CoA (R10825, EC 2.3.1.199). Catalysed by elongation of very long chain fatty acids protein 6: NGA_0640610, NGA_0640620, NGA_0726800.
  Propanoyl-CoA <=> 2-Methylacetoacetyl-CoA. Propanoyl-CoA + Acetyl-CoA <=> CoA + 2-Methylacetoacetyl-CoA (R00927, EC 2.3.1.16). Catalysed by acetyl-CoA acyltransferase 2: KCT2; acetyl-CoA acyltransferase 1: KCT1, NGA_0682000.
  Glyoxylate <=> Glycolate. Glycolate + NADP+ <=> Glyoxylate + NADPH + H+ (R00465, EC 1.1.1.79). Catalysed by glyoxylate/succinic semialdehyde reductase: MMSB.
  Pyridoxine <=> Pyridoxine phosphate. ATP + Pyridoxine <=> ADP + Pyridoxine phosphate (R01909, EC 2.7.1.35). Catalysed by pyridoxine kinase: PDXK (NGA_0408410).
  Glycine <=> L-Threonine. L-Threonine <=> Glycine + Acetaldehyde (R00751, EC 4.1.2.48). Catalysed by threonine aldolase: LTAA (NGA_0150820).
  Acetate <=> Acetyl adenylate. ATP + Acetate <=> Diphosphate + Acetyl adenylate (R00316, EC 6.2.1.1). Catalysed by acetyl-CoA synthetase: ACSS.
  Acetyl adenylate <=> Acetyl-CoA. Acetyl adenylate + CoA <=> AMP + Acetyl-CoA (R00236, EC 6.2.1.1). Catalysed by acetyl-CoA synthetase: ACSS.
  Pyruvate <=> Acetyl-CoA. Pyruvate + CoA + NAD+ <=> Acetyl-CoA + CO2 + NADH + H+ (R00209, EC 1.2.1.104). Catalysed by pyruvate dehydrogenase E2 component (dihydrolipoyllysine-residue acetyltransferase): DLAT (NGA_0035702), DLAT (NGA_0404000), DLAT (NGA_0404100).
  Pyruvate <=> L-Cysteine. L-Cysteine + H2O <=> Hydrogen sulfide + Pyruvate + Ammonia (R00782, EC 4.4.1.13). Catalysed by kynurenine---oxoglutarate transaminase / cysteine-S-conjugate beta-lyase / glutamine---phenylpyruvate transaminase: CCBL.
  L-Cystine <=> Thiocysteine. L-Cystine + H2O <=> Pyruvate + Ammonia + Thiocysteine (R02408, EC 4.4.1.13). Catalysed by kynurenine---oxoglutarate transaminase / cysteine-S-conjugate beta-lyase / glutamine---phenylpyruvate transaminase: CCBL.
  Phosphoenolpyruvate <=> Pyruvate. Nucleoside triphosphate + Pyruvate <=> NDP + Phosphoenolpyruvate (R02320, EC 2.7.1.40). Catalysed by pyruvate kinase: PK.
  Lanosterol <=> 4,4-Dimethyl-5alpha-cholesta-8,14,24-trien-3beta-ol. Lanosterol + 6 Reduced ferredoxin + 6 H+ + 3 Oxygen <=> 4,4-Dimethyl-5alpha-cholesta-8,14,24-trien-3beta-ol + Formate + 6 Oxidized ferredoxin + 4 H2O (R12323, EC 1.14.15.36). Catalysed by sterol 14alpha-demethylase: CYP51.
  (S)-3-Hydroxyisobutyrate <=> (S)-Methylmalonate semialdehyde. (S)-3-Hydroxyisobutyrate + NAD+ <=> (S)-Methylmalonate semialdehyde + NADH + H+ (R05066, EC 1.1.1.31). Catalysed by 3-hydroxyisobutyrate dehydrogenase: MMSB (NGA_0515600), MMSB (NGA_0606700).
  Phenylpyruvate <=> 2-Hydroxyphenylacetate. Phenylpyruvate + Oxygen <=> 2-Hydroxyphenylacetate + CO2 (R01372, EC 1.13.11.27). Catalysed by 4-hydroxyphenylpyruvate dioxygenase: HPD.
  Phenylpyruvate <=> 2-Hydroxy-3-phenylpropenoate (R01378, EC 5.3.2.1). Catalysed by phenylpyruvate tautomerase: MIF (NGA_2067700).
  3-Fumarylpyruvate <=> Fumarate + Pyruvate. 3-Fumarylpyruvate + H2O <=> Fumarate + Pyruvate (R01085, EC 3.7.1.5). Catalysed by acylpyruvate hydrolase: NGA_2073700.
  L-Phenylalanine <=> L-Tyrosine. Tetrahydrobiopterin + L-Phenylalanine + Oxygen <=> Dihydrobiopterin + L-Tyrosine + H2O (R01795, EC 1.14.16.1). Catalysed by phenylalanine-4-hydroxylase: PHHA (NGA_0605700).
  3-(4-Hydroxyphenyl)pyruvate <=> 2-Hydroxy-3-(4-hydroxyphenyl)propenoate (R03342, EC 5.3.2.1). Catalysed by phenylpyruvate tautomerase: MIF.
  Mandelonitrile <=> Prunasin. Prunasin + H2O <=> Mandelonitrile + D-Glucose (R02558, EC 3.2.1.21). Catalysed by beta-glucosidase: NGA_0368700.
  Prunasin <=> Amygdalin. Prunasin + D-Glucose <=> Amygdalin + H2O (R02985, EC 3.2.1.21). Catalysed by beta-glucosidase: NGA_0368700.
  Quercetin <=> Isoquercitrin. Isoquercitrin + H2O <=> Quercetin + beta-D-Glucose (R13065, EC 3.2.1.21). Catalysed by beta-glucosidase: NGA_0368700.
  GDP <=> GTP. GTP + Pyruvate <=> GDP + Phosphoenolpyruvate (R00430, EC 2.7.1.40). Catalysed by pyruvate kinase: PK.
  Folinic acid <=> 5,10-Methenyltetrahydrofolate. ATP + Folinic acid + H+ <=> ADP + Orthophosphate + 5,10-Methenyltetrahydrofolate (R02301, EC 6.3.3.2). Catalysed by 5-formyltetrahydrofolate cyclo-ligase: NGA_0137300.
  AMP <=> Adenosine. ATP + Adenosine <=> ADP + AMP (R00185, EC 2.7.1.20). Catalysed by adenosine kinase: ADK (NGA_0367210).
  AMP <=> Adenine. AMP + Diphosphate <=> Adenine + 5-Phospho-alpha-D-ribose 1-diphosphate (R00190, EC 2.4.2.7). Catalysed by adenine phosphoribosyltransferase: APT (NGA_0049002).
  dATP <=> dADP. dATP + Pyruvate <=> dADP + Phosphoenolpyruvate (R01138, EC 2.7.1.40). Catalysed by pyruvate kinase: PK.
  dADP <=> dAMP. ATP + dAMP <=> ADP + dADP (R01547, EC 2.7.4.3). Catalysed by adenylate kinase: AK; adenylate kinase: TAF9.
  S-Sulfanylglutathione <=> Sulfite. S-Sulfanylglutathione + Oxygen + H2O <=> Glutathione + Sulfite (R08678, EC 1.13.11.18). Catalysed by sulfur dioxygenase: NGA_0000302.
  1-(5'-Phosphoribosyl)-5-amino-4-imidazolecarboxamide <=> 5-Amino-4-imidazolecarboxyamide. 1-(5'-Phosphoribosyl)-5-amino-4-imidazolecarboxamide + Diphosphate <=> 5-Amino-4-imidazolecarboxyamide + 5-Phospho-alpha-D-ribose 1-diphosphate (R04378, EC 2.4.2.7). Catalysed by adenine phosphoribosyltransferase: APT.
  3-Methyl-2-oxobutanoic acid <=> [Dihydrolipoyllysine-residue (2-methylpropanoyl)transferase] S-(2-methylpropanoyl)dihydrolipoyllysine. 3-Methyl-2-oxobutanoic acid + Enzyme N6-(lipoyl)lysine <=> [Dihydrolipoyllysine-residue (2-methylpropanoyl)transferase] S-(2-methylpropanoyl)dihydrolipoyllysine + CO2 (R01701, EC 1.2.4.4). Catalysed by 2-oxoisovalerate dehydrogenase E1 component subunit alpha: BKDA1.
  2-Oxobutanoate <=> 2-(alpha-Hydroxypropyl)thiamine diphosphate. 2-Oxobutanoate + Thiamin diphosphate <=> 2-(alpha-Hydroxypropyl)thiamine diphosphate + CO2 (R10996, EC 1.2.4.4). Catalysed by 2-oxoisovalerate dehydrogenase E1 component subunit alpha: BKDA1.
  2-(alpha-Hydroxypropyl)thiamine diphosphate <=> Enzyme N6-(S-propyldihydrolipoyl)lysine. 2-(alpha-Hydroxypropyl)thiamine diphosphate + Enzyme N6-(lipoyl)lysine <=> Enzyme N6-(S-propyldihydrolipoyl)lysine + Thiamin diphosphate (R10997, EC 1.2.4.4). Catalysed by 2-oxoisovalerate dehydrogenase E1 component subunit alpha: BKDA1.
  (S)-3-Methyl-2-oxopentanoic acid <=> [Dihydrolipoyllysine-residue (2-methylpropanoyl)transferase] S-(2-methylbutanoyl)dihydrolipoyllysine. (S)-3-Methyl-2-oxopentanoic acid + Enzyme N6-(lipoyl)lysine <=> [Dihydrolipoyllysine-residue (2-methylpropanoyl)transferase] S-(2-methylbutanoyl)dihydrolipoyllysine + CO2 (R04225, EC 1.2.4.4). Catalysed by 2-oxoisovalerate dehydrogenase E1 component subunit alpha: BKDA1.
  alpha-D-Glucose <=> beta-D-Glucose (R01602, EC 5.1.3.3). Catalysed by aldose 1-epimerase: GALM.
  Uracil <=> Pseudouridine 5'-phosphate. Uracil + D-Ribose 5-phosphate <=> Pseudouridine 5'-phosphate + H2O (R01055, EC 4.2.1.70). Catalysed by pseudouridylate synthase / pseudouridine kinase: NGA_2083300.
  L-Serine <=> 5,10-Methylenetetrahydromethanopterin. L-Serine + 5,6,7,8-Tetrahydromethanopterin <=> 5,10-Methylenetetrahydromethanopterin + Glycine + H2O (R09099, EC 2.1.2.1). Catalysed by glycine hydroxymethyltransferase: GLYA.
  Protoporphyrin <=> Magnesium protoporphyrin. ATP + Protoporphyrin + Magnesium cation + H2O <=> ADP + Orthophosphate + Magnesium protoporphyrin + 2 H+ (R03877, EC 6.6.1.1). Catalysed by magnesium chelatase subunit H: CHLH2 (NGA_0624200).
  Protochlorophyllide <=> Chlorophyllide. Chlorophyllide + NADP+ <=> Protochlorophyllide + NADPH + H+ (R03845, EC 1.3.1.33). Catalysed by protochlorophyllide reductase: POR (NGA_0495900).
  alpha-D-Ribose 1-phosphate <=> D-Ribose 5-phosphate (R01057, EC 5.4.2.2). Catalysed by phosphoglucomutase: PGM.
  Riboflavin <=> FMN. FMN + H2O <=> Riboflavin + Orthophosphate (R00548, EC 3.1.3.2). Catalysed by tartrate-resistant acid phosphatase type 5: ACP5 (NGA_0335000).
  Thiamin diphosphate <=> Thiamin triphosphate. Thiamin diphosphate + ADP <=> Thiamin triphosphate + AMP (R11319, EC 2.7.4.3). Catalysed by adenylate kinase: AK.
  Inositol 1-phosphate <=> myo-Inositol. Inositol 1-phosphate + H2O <=> myo-Inositol + Orthophosphate (R01185, EC 3.1.3.25). Catalysed by inositol-phosphate phosphatase / L-galactose 1-phosphate phosphatase: IMPA.
  1-Phosphatidyl-D-myo-inositol <=> 1-Phosphatidyl-1D-myo-inositol 4-phosphate. 1-Phosphatidyl-1D-myo-inositol 4-phosphate + H2O <=> 1-Phosphatidyl-D-myo-inositol + Orthophosphate (R11680, EC 3.1.3.-). Catalysed by phosphatidylinositol 4-phosphatase: NGA_0479700, NGA_0524800.
  1-Phosphatidyl-1D-myo-inositol 4-phosphate <=> 1-Phosphatidyl-D-myo-inositol 4,5-bisphosphate. 1-Phosphatidyl-D-myo-inositol 4,5-bisphosphate + H2O <=> 1-Phosphatidyl-1D-myo-inositol 4-phosphate + Orthophosphate (R04404, EC 3.1.3.36). Catalysed by inositol polyphosphate 5-phosphatase INPP5B/F: NGA_2029300; inositol polyphosphate 5-phosphatase INPP5E: NGA_2009720, NGA_2026300.
  L-Homocysteine <=> L-Methionine. S-Methyl-L-methionine + L-Homocysteine <=> 2 L-Methionine (R11063, EC 2.1.1.10). Catalysed by homocysteine S-methyltransferase: MMUM (NGA_2031100).
  UDP-glucose <=> alpha,alpha'-Trehalose 6-phosphate. UDP-glucose + alpha-D-Glucose 6-phosphate <=> UDP + alpha,alpha'-Trehalose 6-phosphate (R02737, EC 2.4.1.15). Catalysed by trehalose 6-phosphate synthase/phosphatase: OTSA (NGA_0127201), OTSA (NGA_0127202), OTSA (NGA_0581820).
  alpha,alpha'-Trehalose 6-phosphate <=> alpha,alpha-Trehalose. alpha,alpha'-Trehalose 6-phosphate + H2O <=> alpha,alpha-Trehalose + Orthophosphate (R02778, EC 3.1.3.12). Catalysed by trehalose 6-phosphate synthase/phosphatase: OTSA.
  Cellobiose <=> D-Glucose. Cellobiose + H2O <=> 2 D-Glucose (R00306, EC 3.2.1.21). Catalysed by beta-glucosidase: NGA_0368700.
  Cellulose <=> Cellodextrin. Cellulose + H2O <=> Cellulose + Cellodextrin (R11307, EC 3.2.1.4). Catalysed by endoglucanase: NGA_0630900.
  Cellodextrin <=> Cellobiose. Cellodextrin + (n-2) H2O <=> (n-2) D-Glucose + Cellobiose (R02887, EC 3.2.1.21). Catalysed by beta-glucosidase: NGA_0368700.
  Cellodextrin <=> Cellobiose (R11308, EC 3.2.1.4). Catalysed by endoglucanase: NGA_0630900.
  beta-D-Glucoside <=> D-Glucose. beta-D-Glucoside + H2O <=> D-Glucose + ROH (R03527, EC 3.2.1.21). Catalysed by beta-glucosidase: NGA_0368700.
  O-Succinyl-L-homoserine <=> 2-Oxobutanoate. O-Succinyl-L-homoserine + H2O <=> 2-Oxobutanoate + Succinate + Ammonia (R00999, EC 2.5.1.48). Catalysed by cystathionine gamma-synthase: METB.
  O-Succinyl-L-homoserine <=> L-Homocysteine. O-Succinyl-L-homoserine + Hydrogen sulfide <=> L-Homocysteine + Succinate (R01288, EC 2.5.1.48). Catalysed by cystathionine gamma-synthase: METB.
  L-Kynurenine <=> 4-(2-Aminophenyl)-2,4-dioxobutanoate. L-Kynurenine + 2-Oxoglutarate <=> 4-(2-Aminophenyl)-2,4-dioxobutanoate + L-Glutamate (R01956, EC 2.6.1.7). Catalysed by kynurenine---oxoglutarate transaminase / cysteine-S-conjugate beta-lyase / glutamine---phenylpyruvate transaminase: CCBL; kynurenine/2-aminoadipate aminotransferase: AADAT, ARO8.
  NAD+ <=> NADP+. ATP + NAD+ <=> ADP + NADP+ (R00104, EC 2.7.1.23). Catalysed by NAD+ kinase: NGA_2128900.
  NAD+ <=> Nicotinamide. NAD+ + Histone N6-acetyl-L-lysine + H2O <=> Nicotinamide + Histone-L-lysine + O-Acetyl-ADP-ribose + H+ (R10633, EC 2.3.1.286). Catalysed by NAD-dependent protein deacetylase sirtuin 5: NPDA (NGA_0390700).
  NAD+ <=> Nicotinamide. NAD+ + Protein N6-acetyl-L-lysine + H2O <=> Nicotinamide + Protein lysine + O-Acetyl-ADP-ribose + H+ (R10634, EC 2.3.1.286). Catalysed by NAD-dependent protein deacetylase sirtuin 5: NPDA.
  dGDP <=> dGTP. dGTP + Pyruvate <=> dGDP + Phosphoenolpyruvate (R01858, EC 2.7.1.40). Catalysed by pyruvate kinase: PK.
  dGDP <=> dGMP. ATP + dGMP <=> ADP + dGDP (R02090, EC 2.7.4.8). Catalysed by guanylate kinase: GMK, NGA_0568910.
  Links Enzyme N6-(lipoyl)lysine + 4-Methyl-2-oxopentanoate and [Dihydrolipoyllysine-residue (2-methylpropanoyl)transferase] S-(3-methylbutanoyl)dihydrolipoyllysine. 4-Methyl-2-oxopentanoate + Enzyme N6-(lipoyl)lysine <=> [Dihydrolipoyllysine-residue (2-methylpropanoyl)transferase] S-(3-methylbutanoyl)dihydrolipoyllysine + CO2 (R01702, EC 1.2.4.4). Catalysed by 2-oxoisovalerate dehydrogenase E1 component subunit alpha: BKDA1.
  Pyridoxamine phosphate <=> Pyridoxamine. ATP + Pyridoxamine <=> ADP + Pyridoxamine phosphate (R02493, EC 2.7.1.35). Catalysed by pyridoxine kinase: PDXK.
  Tetrahydrobiopterin <=> 4a-Hydroxytetrahydrobiopterin. L-Phenylalanine + Tetrahydrobiopterin + Oxygen <=> L-Tyrosine + 4a-Hydroxytetrahydrobiopterin (R07211, EC 1.14.16.1). Catalysed by phenylalanine-4-hydroxylase: PHHA.
  4a-Hydroxytetrahydrobiopterin <=> Dihydrobiopterin. 4a-Hydroxytetrahydrobiopterin <=> Dihydrobiopterin + H2O (R04734, EC 4.2.1.96). Catalysed by 4a-hydroxytetrahydrobiopterin dehydratase: NGA_2087110, NGA_2114910, NGA_2114920.
  Naringenin <=> Naringenin 7-O-beta-D-glucoside. Naringenin 7-O-beta-D-glucoside + H2O <=> Naringenin + beta-D-Glucose (R13081, EC 3.2.1.21). Catalysed by beta-glucosidase: NGA_0368700.
  (S)-4-Hydroxymandelonitrile <=> Dhurrin. Dhurrin + H2O <=> (S)-4-Hydroxymandelonitrile + beta-D-Glucose (R10035, EC 3.2.1.21). Catalysed by beta-glucosidase: NGA_0368700.
  Sphinganine 1-phosphate <=> Ethanolamine phosphate. Sphinganine 1-phosphate <=> Ethanolamine phosphate + Hexadecanal (R02464, EC 4.1.2.27). Catalysed by sphinganine-1-phosphate aldolase: NGA_0126200.
  S-Formylglutathione <=> Formate. S-Formylglutathione + H2O <=> Formate + Glutathione (R00527, EC 3.1.2.12). Catalysed by S-formylglutathione hydrolase: FRMB (NGA_0199300).
  Propanoate <=> Propanoyl-CoA. ATP + Propanoate + CoA <=> AMP + Diphosphate + Propanoyl-CoA (R00925, EC 6.2.1.1). Catalysed by acetyl-CoA synthetase: ACSS.
  D-Tagatose 6-phosphate <=> D-Tagatose 1,6-bisphosphate. D-Tagatose 6-phosphate + ATP <=> D-Tagatose 1,6-bisphosphate + ADP (R03236, EC 2.7.1.11). Catalysed by 6-phosphofructokinase 1: PFKFB.
  D-Tagatose 6-phosphate <=> D-Tagatose 1,6-bisphosphate. CTP + D-Tagatose 6-phosphate <=> CDP + D-Tagatose 1,6-bisphosphate (R03237, EC 2.7.1.11). Catalysed by 6-phosphofructokinase 1: PFKFB.
  D-Tagatose 6-phosphate <=> D-Tagatose 1,6-bisphosphate. UTP + D-Tagatose 6-phosphate <=> UDP + D-Tagatose 1,6-bisphosphate (R03238, EC 2.7.1.11). Catalysed by 6-phosphofructokinase 1: PFKFB.
  D-Tagatose 6-phosphate <=> D-Tagatose 1,6-bisphosphate. ITP + D-Tagatose 6-phosphate <=> IDP + D-Tagatose 1,6-bisphosphate (R03239, EC 2.7.1.11). Catalysed by 6-phosphofructokinase 1: PFKFB.
  myo-Inositol 4-phosphate <=> myo-Inositol. myo-Inositol 4-phosphate + H2O <=> myo-Inositol + Orthophosphate (R01186, EC 3.1.3.25). Catalysed by inositol-phosphate phosphatase / L-galactose 1-phosphate phosphatase: IMPA.
  Agmatine <=> N-Carbamoylputrescine. Agmatine + H2O <=> N-Carbamoylputrescine + Ammonia (R01416, EC 3.5.3.12). Catalysed by agmatine deiminase: NGA_2129800.
  sn-Glycerol 3-phosphate <=> Glycerone phosphate. sn-Glycerol 3-phosphate + FAD <=> Glycerone phosphate + FADH2 (R00848, EC 1.1.5.3). Catalysed by glycerol-3-phosphate dehydrogenase: G3PDH (NGA_0491400).
  1,2-Diacyl-3-beta-D-galactosyl-sn-glycerol <=> 1,2-Diacyl-sn-glycerol. UDP-alpha-D-galactose + 1,2-Diacyl-sn-glycerol <=> UDP + 1,2-Diacyl-3-beta-D-galactosyl-sn-glycerol (R02691, EC 2.4.1.46). Catalysed by 1,2-diacylglycerol 3-beta-galactosyltransferase: MGD (NGA_0081800).
  3-(Methylthio)propanoate <=> 1,2-Dihydroxy-5-(methylthio)pent-1-en-3-one. 1,2-Dihydroxy-5-(methylthio)pent-1-en-3-one + Oxygen <=> 3-(Methylthio)propanoate + Formate + CO (R07363, EC 1.13.11.53). Catalysed by 1,2-dihydroxy-3-keto-5-methylthiopentene dioxygenase: MTND.
  CDP-diacylglycerol <=> Phosphatidylglycerophosphate. CDP-diacylglycerol + sn-Glycerol 3-phosphate <=> CMP + Phosphatidylglycerophosphate (R01801, EC 2.7.8.5). Catalysed by CDP-diacylglycerol---glycerol-3-phosphate 3-phosphatidyltransferase: PGSA (NGA_2080900).
  Glutathione <=> Cys-Gly. Glutathione + H2O <=> Cys-Gly + L-Glutamate (R00494, EC 3.4.19.13). Catalysed by gamma-glutamyltranspeptidase / glutathione hydrolase: NGA_2065900.
  Cys-Gly <=> Glycine + L-Cysteine. Cys-Gly + H2O <=> L-Cysteine + Glycine (R00899, EC 3.4.11.2). Catalysed by aminopeptidase N: PEPN (NGA_0598900).
  Glutathione <=> (5-L-Glutamyl)-L-amino acid. Glutathione + L-Amino acid <=> Cys-Gly + (5-L-Glutamyl)-L-amino acid (R01262, EC 2.3.2.2). Catalysed by gamma-glutamyltranspeptidase / glutathione hydrolase: NGA_2065900.
  Glutathione <=> R-S-Glutathione. RX + Glutathione <=> Halide + R-S-Glutathione (R03522, EC 2.5.1.18). Catalysed by glutathione S-transferase: GST (NGA_0184200).
  R-S-Glutathione <=> R-S-Cysteinylglycine. R-S-Glutathione + H2O <=> R-S-Cysteinylglycine + L-Glutamate (R03916, EC 2.3.2.2). Catalysed by gamma-glutamyltranspeptidase / glutathione hydrolase: NGA_2065900.
  R-S-Cysteinylglycine <=> S-Substituted L-cysteine. R-S-Cysteinylglycine + H2O <=> S-Substituted L-cysteine + Glycine (R04951, EC 3.4.11.2). Catalysed by aminopeptidase N: PEPN.
  Glutathione disulfide <=> Glutathione. 2 Glutathione + NADP+ <=> Glutathione disulfide + NADPH + H+ (R00115, EC 1.8.1.7). Catalysed by glutathione reductase (NADPH): GSR (NGA_0468200).
  P1,P3-Bis(5'-adenosyl) triphosphate <=> ADP. P1,P3-Bis(5'-adenosyl) triphosphate + H2O <=> ADP + AMP (R00187, EC 3.6.1.29). Catalysed by bis(5'-adenosyl)-triphosphatase: FHIT (NGA_0688800).
  ITP <=> IDP. ATP + IDP <=> ADP + ITP (R00722, EC 2.7.4.6). Catalysed by nucleoside-diphosphate kinase: NDK.
  Ethanol <=> Acetaldehyde. Ethanol + NADP+ <=> Acetaldehyde + NADPH + H+ (R00746, EC 1.1.1.2). Catalysed by alcohol dehydrogenase (NADP+): NGA_0683200.
  2-(alpha-Hydroxyethyl)thiamine diphosphate <=> Acetaldehyde. Acetaldehyde + Thiamin diphosphate <=> 2-(alpha-Hydroxyethyl)thiamine diphosphate (R00755, EC 4.1.1.1). Catalysed by pyruvate decarboxylase: PDC (NGA_0377300).
  D-Sorbitol <=> D-Fructose. D-Sorbitol + NAD+ <=> D-Fructose + NADH + H+ (R00875, EC 1.1.1.14). Catalysed by L-iditol 2-dehydrogenase: GUTB.
  Dolichyl phosphate D-mannose <=> GDP-mannose + Dolichyl phosphate. GDP-mannose + Dolichyl phosphate <=> GDP + Dolichyl phosphate D-mannose (R01009, EC 2.4.1.83). Catalysed by dolichol-phosphate mannosyltransferase subunit 3: NGA_0380000.
  Pyridoxal <=> Pyridoxine. Pyridoxine + NADP+ <=> Pyridoxal + NADPH + H+ (R01708, EC 1.1.1.65). Catalysed by pyridoxine 4-dehydrogenase: NGA_2009500.
  (R)-S-Lactoylglutathione <=> (R)-Lactate. (R)-S-Lactoylglutathione + H2O <=> Glutathione + (R)-Lactate (R01736, EC 3.1.2.6). Catalysed by hydroxyacylglutathione hydrolase: GLOB (NGA_0594000).
  O-Acetyl-L-homoserine <=> L-Homocysteine. O-Acetyl-L-homoserine + Thiosulfate + Thioredoxin + H+ <=> L-Homocysteine + Sulfite + Thioredoxin disulfide + Acetate (R02026). Catalysed by cystathionine gamma-synthase: METB.
  Prostaglandin E2 <=> Prostaglandin H2. Prostaglandin H2 <=> Prostaglandin E2 (R02265, EC 5.3.99.3). Catalysed by cytosolic prostaglandin-E synthase: NGA_0073700.
  (3R)-3-Hydroxyacyl-[acyl-carrier protein] <=> trans-2,3-Dehydroacyl-[acyl-carrier protein]. (3R)-3-Hydroxyacyl-[acyl-carrier protein] <=> trans-2,3-Dehydroacyl-[acyl-carrier protein] + H2O (R10208, EC 4.2.1.59). Catalysed by 3-hydroxyacyl-[acyl-carrier-protein] dehydratase: HADH.
  O-Acetyl-L-homoserine <=> L-Cystathionine. O-Acetyl-L-homoserine + L-Cysteine <=> L-Cystathionine + Acetate (R03217, EC 2.5.1.48). Catalysed by cystathionine gamma-synthase: METB.
  4-Trimethylammoniobutanoate <=> Carnitine. 4-Trimethylammoniobutanoate + 2-Oxoglutarate + Oxygen <=> Carnitine + Succinate + CO2 (R02397, EC 1.14.11.1). Catalysed by gamma-butyrobetaine dioxygenase: NGA_0602100.
  Pseudouridine <=> Pseudouridine 5'-phosphate. ATP + Pseudouridine <=> ADP + Pseudouridine 5'-phosphate (R03315, EC 2.7.1.83). Catalysed by pseudouridylate synthase / pseudouridine kinase: NGA_2083300.
  L-Hydroxylysine <=> 5-Phosphooxy-L-lysine. GTP + L-Hydroxylysine <=> GDP + 5-Phosphooxy-L-lysine (R03378, EC 2.7.1.81). Catalysed by hydroxylysine kinase: NGA_0689900.
  Se-Methyl-L-selenocysteine <=> Methaneselenol. Se-Methyl-L-selenocysteine + H2O <=> Pyruvate + Ammonia + Methaneselenol (R09366, EC 4.4.1.13). Catalysed by kynurenine---oxoglutarate transaminase / cysteine-S-conjugate beta-lyase / glutamine---phenylpyruvate transaminase: CCBL.
  L-Selenocysteine <=> L-Selenocystathionine. O-Phosphorylhomoserine + L-Selenocysteine <=> L-Selenocystathionine + Orthophosphate (R04944, EC 2.5.1.48). Catalysed by cystathionine gamma-synthase: METB.
  L-Selenocystathionine <=> Selenohomocysteine. L-Selenocystathionine + H2O <=> Selenohomocysteine + Ammonia + Pyruvate (R04941, EC 4.4.1.13). Catalysed by kynurenine---oxoglutarate transaminase / cysteine-S-conjugate beta-lyase / glutamine---phenylpyruvate transaminase: CCBL.
  L-Selenomethionine <=> Selenomethionyl-tRNA(Met). ATP + L-Selenomethionine + tRNA(Met) <=> AMP + Diphosphate + Selenomethionyl-tRNA(Met) (R04773, EC 6.1.1.10). Catalysed by methionyl-tRNA synthetase: MARS (NGA_0130810), MARS (NGA_0130820).
  L-Selenocysteine <=> L-Selenocystathionine. O-Succinyl-L-homoserine + L-Selenocysteine <=> L-Selenocystathionine + Succinate (R04946, EC 2.5.1.48). Catalysed by cystathionine gamma-synthase: METB.
  L-Allothreonine <=> Glycine. L-Allothreonine <=> Glycine + Acetaldehyde (R06171, EC 4.1.2.48). Catalysed by threonine aldolase: LTAA.
  Links Long-chain acyl-CoA and CoA. Long-chain acyl-CoA + H2O <=> Long-chain fatty acid + CoA (R09450, EC 3.1.2.2). Catalysed by acyl-coenzyme A thioesterase THEM4: NGA_0706200.
  Phosphatidylinositol-3,4,5-trisphosphate <=> 1-Phosphatidyl-1D-myo-inositol 3,4-bisphosphate. Phosphatidylinositol-3,4,5-trisphosphate + H2O <=> 1-Phosphatidyl-1D-myo-inositol 3,4-bisphosphate + Orthophosphate (R09827, EC 3.1.3.36). Catalysed by inositol polyphosphate 5-phosphatase INPP5B/F: NGA_2029300; inositol polyphosphate 5-phosphatase INPP5E: NGA_2009720, NGA_2026300.
  Linamarin <=> Acetone cyanohydrin. Linamarin + H2O <=> Acetone cyanohydrin + beta-D-Glucose (R10040, EC 3.2.1.21). Catalysed by beta-glucosidase: NGA_0368700.
  (S)-2-Aminobutanoate <=> 2-Oxobutanoate. (S)-2-Aminobutanoate + 2-Oxoglutarate <=> 2-Oxobutanoate + L-Glutamate (R10991, EC 2.6.1.42). Catalysed by branched-chain amino acid aminotransferase: ILVE.
  gamma-L-Glutamyl-L-2-aminobutyrate <=> Ophthalmate. ATP + gamma-L-Glutamyl-L-2-aminobutyrate + Glycine <=> ADP + Orthophosphate + Ophthalmate (R10994, EC 6.3.2.3). Catalysed by glutathione synthase: NGA_2043800.
  Daidzin <=> Daidzein. Daidzin + H2O <=> Daidzein + beta-D-Glucose (R13051, EC 3.2.1.21). Catalysed by beta-glucosidase: NGA_0368700.

Other genes on the map
  NGA_0599100: H+-transporting ATPase [K01535; EC 7.1.2.1]
  NGA_0635410: H+-transporting ATPase [K01535; EC 7.1.2.1]
  ATPEF1B (NGA_2108500): F-type H+-transporting ATPase subunit beta [K02133; EC 7.1.2.2]
  ATPEF1G (NGA_0035102): F-type H+-transporting ATPase subunit gamma [K02136]
  ATPEF1O (NGA_0240301): F-type H+-transporting ATPase oligomycin sensitivity conferral protein [K02137]
  NGA_0720000: hypothetical protein [K02153]
  NAGB (NGA_0168402): glucosamine-6-phosphate deaminase [K02564; EC 3.5.99.6]
  PETH (NGA_0437100): ferredoxin--NADP+ reductase [K02641; EC 1.18.1.2]
  PSBO (NGA_0096501): photosystem II oxygen-evolving enhancer protein 1 [K02716]
  PSBO (NGA_0096502): photosystem II oxygen-evolving enhancer protein 1 [K02716]
  NDH (NGA_0209201): NADH dehydrogenase [K03885; EC 1.6.5.9]
  NDH (NGA_0211800): NADH dehydrogenase [K03885; EC 1.6.5.9]
  NDUFA2 (NGA_0233001): NADH dehydrogenase (ubiquinone) 1 alpha subcomplex 2 [K03946]
  NDUFA2 (NGA_0233002): NADH dehydrogenase (ubiquinone) 1 alpha subcomplex 2 [K03946]
  NDUFA5 (NGA_0514500): NADH dehydrogenase (ubiquinone) 1 alpha subcomplex 5 [K03949]
  NGA_0273602: hypothetical protein [K03966]
  NGA_0210100: extrinsic protein in photosystem II [K08901]
  NGA_0388600: cytochrome c6 [K08906]
  NGA_0453601: light-harvesting protein [K08907]
  LHCA1 (NGA_0569700): light-harvesting complex I chlorophyll a/b binding protein 1 [K08907]
  DES (NGA_0081700): omega-6 fatty acid desaturase delta-12 [K10256; EC 1.14.19.6, 1.14.19.22]

Modules complete in this genome
  PRPP biosynthesis, ribose-5P => PRPP (M00005)

Related pathways
  Glycolysis / Gluconeogenesis; Citrate cycle (TCA cycle); Pentose phosphate pathway; Pentose and glucuronate interconversions; Fructose and mannose metabolism; Galactose metabolism; Ascorbate and aldarate metabolism; Fatty acid biosynthesis; Fatty acid elongation; Fatty acid degradation; Steroid biosynthesis; Ubiquinone and other terpenoid-quinone biosynthesis; Oxidative phosphorylation; Arginine biosynthesis; Purine metabolism; Pyrimidine metabolism; Alanine, aspartate and glutamate metabolism; Glycine, serine and threonine metabolism; Cysteine and methionine metabolism; Valine, leucine and isoleucine degradation; Valine, leucine and isoleucine biosynthesis; Lysine biosynthesis; Lysine degradation; Arginine and proline metabolism; Tyrosine metabolism; Phenylalanine metabolism; Tryptophan metabolism; Phenylalanine, tyrosine and tryptophan biosynthesis; beta-Alanine metabolism; Selenocompound metabolism; Cyanoamino acid metabolism; Glutathione metabolism; Starch and sucrose metabolism; N-Glycan biosynthesis; Various types of N-glycan biosynthesis; Other types of O-glycan biosynthesis; Amino sugar and nucleotide sugar metabolism; Glycosaminoglycan degradation; Glycerolipid metabolism; Inositol phosphate metabolism; Glycosylphosphatidylinositol (GPI)-anchor biosynthesis; Glycerophospholipid metabolism; alpha-Linolenic acid metabolism; Sphingolipid metabolism; Pyruvate metabolism; Glyoxylate and dicarboxylate metabolism; Propanoate metabolism; Butanoate metabolism; One carbon pool by folate; Carbon fixation by Calvin cycle; Thiamine metabolism; Riboflavin metabolism; Vitamin B6 metabolism; Nicotinate and nicotinamide metabolism; Pantothenate and CoA biosynthesis; Biotin metabolism; Lipoic acid metabolism; Folate biosynthesis; Porphyrin metabolism; Terpenoid backbone biosynthesis; Nitrogen metabolism; Sulfur metabolism; Biosynthesis of unsaturated fatty acids
